One carbon pool by folate - Streptococcus suis ST3 (serotype 3)
KEGG pathway sst00670
Organism: Streptococcus suis ST3 (serotype 3) (Prokaryotes > Bacteria > Bacilli > Streptococcus)
Genes are placed on KEGG's reference pathway by orthology. The organism may not use every step.
Class: Metabolism > Metabolism of cofactors and vitamins

[C1-unit interconversion, prokaryotes (module M00140, complete in this genome)]
1) Tetrahydrofolate <=> 5,10-Methylenetetrahydrofolate. 5,10-Methylenetetrahydrofolate + Glycine + H2O <=> Tetrahydrofolate + L-Serine (R00945, EC 2.1.2.1). Catalysed by glycine hydroxymethyltransferase: glyA (SSUST3_0986).
2) 5,10-Methylenetetrahydrofolate <=> 5,10-Methenyltetrahydrofolate. 5,10-Methylenetetrahydrofolate + NADP+ <=> 5,10-Methenyltetrahydrofolate + NADPH (R01220, EC 1.5.1.5). Catalysed by methylenetetrahydrofolate dehydrogenase (NADP+) / methenyltetrahydrofolate cyclohydrolase: folD (SSUST3_0518).
3) 5,10-Methenyltetrahydrofolate <=> 10-Formyltetrahydrofolate. 5,10-Methenyltetrahydrofolate + H2O <=> 10-Formyltetrahydrofolate + H+ (R01655, EC 3.5.4.9). Catalysed by methylenetetrahydrofolate dehydrogenase (NADP+) / methenyltetrahydrofolate cyclohydrolase: folD.
4) 10-Formyltetrahydrofolate <=> Tetrahydrofolate. Tetrahydrofolate + Formate + ATP <=> ADP + Orthophosphate + 10-Formyltetrahydrofolate (R00943, EC 6.3.4.3). Catalysed by formate--tetrahydrofolate ligase: fhs (SSUST3_0853).

[Further reactions]
L-Methionine => S-Adenosyl-L-methionine. Orthophosphate + Diphosphate + S-Adenosyl-L-methionine <=> ATP + L-Methionine + H2O (R00177, EC 2.5.1.6). Catalysed by S-adenosylmethionine synthetase: SSUST3_1466.
5,10-Methylenetetrahydrofolate <=> Dihydrofolate. dUMP + 5,10-Methylenetetrahydrofolate <=> Dihydrofolate + dTMP (R02101, EC 2.1.1.45). Catalysed by thymidylate synthase: thyA (SSUST3_0970).
Dihydrofolate <=> Tetrahydrofolate. Tetrahydrofolate + NAD+ <=> Dihydrofolate + NADH + H+ (R00936, EC 1.5.1.3). Catalysed by dihydrofolate reductase: dyr (SSUST3_0971).
Dihydrofolate <=> Tetrahydrofolate. Tetrahydrofolate + NADP+ <=> Dihydrofolate + NADPH + H+ (R00939, EC 1.5.1.3). Catalysed by dihydrofolate reductase: dyr.
5,10-Methylenetetrahydrofolate => 5-Methyltetrahydrofolate. 5-Methyltetrahydrofolate + NAD+ <=> 5,10-Methylenetetrahydrofolate + NADH + H+ (R07168, EC 1.5.1.54). Catalysed by methylenetetrahydrofolate reductase (NADH): metF (SSUST3_1616).
Folinic acid => 5,10-Methenyltetrahydrofolate. ATP + Folinic acid + H+ <=> ADP + Orthophosphate + 5,10-Methenyltetrahydrofolate (R02301, EC 6.3.3.2). Catalysed by 5-formyltetrahydrofolate cyclo-ligase: SSUST3_1890.
5,10-Methenyltetrahydrofolate => Tetrahydrofolate. 5'-Phosphoribosylglycinamide + 5,10-Methenyltetrahydrofolate + H2O <=> 5'-Phosphoribosyl-N-formylglycinamide + Tetrahydrofolate (R04326, EC 2.1.2.2). Catalysed by phosphoribosylglycinamide formyltransferase 1: purN (SSUST3_0033).
10-Formyltetrahydrofolate <=> Tetrahydrofolate. 10-Formyltetrahydrofolate + 5'-Phosphoribosylglycinamide <=> Tetrahydrofolate + 5'-Phosphoribosyl-N-formylglycinamide (R04325, EC 2.1.2.2). Catalysed by phosphoribosylglycinamide formyltransferase 1: purN.
10-Formyltetrahydrofolate <=> Tetrahydrofolate. 10-Formyltetrahydrofolate + 1-(5'-Phosphoribosyl)-5-amino-4-imidazolecarboxamide <=> Tetrahydrofolate + 1-(5'-Phosphoribosyl)-5-formamido-4-imidazolecarboxamide (R04560, EC 2.1.2.3). Catalysed by phosphoribosylaminoimidazolecarboxamide formyltransferase / IMP cyclohydrolase: purH (SSUST3_0034).
Folate => Tetrahydrofolate. Tetrahydrofolate + 2 NAD+ <=> Folate + 2 NADH + 2 H+ (R00937, EC 1.5.1.3). Catalysed by dihydrofolate reductase: dyr.
Folate => Tetrahydrofolate. Tetrahydrofolate + 2 NADP+ <=> Folate + 2 NADPH + 2 H+ (R00940, EC 1.5.1.3). Catalysed by dihydrofolate reductase: dyr.
Folate <=> Dihydrofolate. Dihydrofolate + NAD+ <=> Folate + NADH + H+ (R02235, EC 1.5.1.3). Catalysed by dihydrofolate reductase: dyr.
Folate <=> Dihydrofolate. Dihydrofolate + NADP+ <=> Folate + NADPH + H+ (R02236, EC 1.5.1.3). Catalysed by dihydrofolate reductase: dyr.

[Other genes on the map]
acoL (SSUST3_1688): dihydrolipoamide dehydrogenase [K00382; EC 1.8.1.4]

[Modules complete in this genome]
C1-unit interconversion, prokaryotes (M00140)
